Glyoxylate and dicarboxylate metabolism in Bacillus sp B jedd
Subsystem of AGORA2 Bacillus sp B jedd, a genome-scale metabolic model of Bacillus sp B jedd, version 2.01. It holds 9 reactions and 14 genes.

- Formate + NAD+ -> CO2 + NADH in the cytosol. Formate Dehydrogenase (EC 1.2.1.2), encoded by BN1002_RS01190 or BN1002_RS20145 or BN1002_RS20135 or BN1002_RS20140 or BN1002_RS11200.
- Oxidized ferredoxin + 2 L-glutamate <-> 2-Oxoglutarate + Reduced ferredoxin + L-glutamine in the cytosol. glu-L[c]:ferredoxin oxidoreductase (transaminating) (EC 1.4.7.1), encoded by BN1002_RS05570.
- 2-phosphonatoglycolate(3-) + H2O -> glycolate + phosphate in the cytosol. Phosphoglycolate Phosphatase (EC 3.1.3.18), encoded by BN1002_RS05075.
- glycolate + O2 -> glyoxylate + Hydrogen peroxide in the cytosol. Glycolate oxidase (EC 1.1.3.15), encoded by BN1002_RS06895.
- glyoxylate + H2O + NAD+ -> 2 H+ + NADH + oxalate(2-) in the cytosol. Glyoxylate Oxidase, encoded by BN1002_RS05560 or BN1002_RS10285 or BN1002_RS16955.
- glyoxylate + H+ + NADH -> glycolate + NAD+ in the cytosol. Glycolate dehydrogenase (NAD) (EC 1.1.1.26), encoded by BN1002_RS15940.
- glyoxylate + H+ + NADPH -> glycolate + NADP+ in the cytosol. Glycolate Dehydrogenase (NADP) (EC 1.1.1.79), encoded by BN1002_RS15940 or BN1002_RS15940.
- 2-Hydroxy-3-oxopropanoate + H+ + NADH -> D-glycerate + NAD+ in the cytosol. tartronate semialdehyde reductase irreversible, encoded by BN1002_RS07100 or BN1002_RS16950.
- 2-Hydroxy-3-oxopropanoate + H+ + NADPH <-> D-glycerate + NADP+ in the cytosol. tartronate semialdehyde reductase, NADP (EC 1.1.1.60), encoded by BN1002_RS16950 or BN1002_RS07100.